Path2Models BMID000000142063: Phosphonate and phosphinate metabolism
Organism: Campylobacter jejuni subsp. jejuni PT14
1 reaction and 1 gene.
The model assigns no subsystems; reactions are grouped by the KEGG pathway of their KEGG reaction, so a group may be only a fragment of its pathway. Arrows are two-way because the pipeline did not curate directions.

1. Phosphonoacetate phosphonohydrolase (MNXR6705_i), EC 3.11.1.2
   H2O + hydrogen phosphonatoacetate(2-) <-> H(+) + acetate + phosphate  (intracellular)
   Genes: A911_00895